Recon3_3 (opencobra/COBRA.papers): Tetrahydrobiopterin
Organism: Homo sapiens
8 reactions and 5 genes.
The model file names no subsystems; reactions are grouped by the subsystem or pathway that their identifiers have in BiGG, VMH, KEGG or MetaCyc, so a group may be only a fragment of its pathway.

1. GTP Cyclohydrolase I, Nuclear (GTPCIn), EC 3.5.4.16
   Water + Guanosine-5'-Triphosphate -> Proton + Formate + 7,8-Dihydroneopterin 3-Triphosphate  (nucleus)
   Genes: GCH1
   Evidence: PMID 10727395
   Note: The reaction involves hydrolysis of two C-N bonds and isomerization of the pentose unit; the recyclization may be non-enzymic

2. 6-Pyruvoyltetrahydropterin Synthase, Nuclear (PTHPSn), EC 4.2.3.12
   7,8-Dihydroneopterin 3-Triphosphate -> Triphosphate + 6-Pyruvoyl-5,6,7,8-Tetrahydropterin  (nucleus)
   Genes: PTS
   Evidence: PMID 10727395
   Note: Formery EC 4.6.1.10; New EC 4.2.3.12 catalyses triphosphate elimination and an intramolecular redox reaction in the presence of Mg2+. It has been identified in human liver. The product is 6-pyruvoyltetrahydrobiopterin

3. Sepiapterin Reductase, Nuclear (SPRn), EC 1.1.1.153
   2 Proton + 6-Pyruvoyl-5,6,7,8-Tetrahydropterin + 2 Nicotinamide Adenine Dinucleotide Phosphate - Reduced -> 2 Nicotinamide Adenine Dinucleotide Phosphate + 5,6,7,8-Tetrahydrobiopterin  (nucleus)
   Genes: SPR
   Evidence: PMID 10727395, 14729142

4. 6-Pyruvoyltetrahydropterin Synthase (PTHPS), EC 4.2.3.12
   7,8-Dihydroneopterin 3-Triphosphate -> Triphosphate + 6-Pyruvoyl-5,6,7,8-Tetrahydropterin  (cytosol)
   Genes: PTS
   Evidence: PMID 10727395
   Note: Formery EC 4.6.1.10; New EC 4.2.3.12 catalyses triphosphate elimination and an intramolecular redox reaction in the presence of Mg2+. It has been identified in human liver. The product is 6-pyruvoyltetrahydrobiopterin

5. Sepiapterin Reductase (SPR), EC 1.1.1.153
   2 Proton + 2 Nicotinamide Adenine Dinucleotide Phosphate - Reduced + 6-Pyruvoyl-5,6,7,8-Tetrahydropterin -> 2 Nicotinamide Adenine Dinucleotide Phosphate + 5,6,7,8-Tetrahydrobiopterin  (cytosol)
   Genes: SPR
   Evidence: PMID 10727395

6. Tetrahydrobiopterin-4A-Carbinolamine Dehydratase (THBPT4ACAMDASE), EC 4.2.1.96
   4A-Hydroxytetrahydrobiopterin -> Water + 6,7-Dihydrobiopterin  (cytosol)
   Genes: PCBD1 or PCBD1
   Evidence: PMID 10727395
   Note: SAB  based on PMID 10727395

7. 6, 7-Dihydropteridine Reduction (DHPR2), EC 3.5.2.3
   5-Methyltetrahydrofolate + 6,7-Dihydrobiopterin -> Proton + 5,6,7,8-Tetrahydrobiopterin + 5,10-Methylenetetrahydrofolate  (cytosol)
   Evidence: PMID 3735413

8. 6, 7-Dihydropteridine Reductase (DHPR), EC 1.5.1.34
   Proton + Nicotinamide Adenine Dinucleotide - Reduced + 6,7-Dihydrobiopterin -> Nicotinamide Adenine Dinucleotide + 5,6,7,8-Tetrahydrobiopterin  (cytosol)
   Genes: QDPR
   Evidence: PMID 10727395

Genes: GCH1, PTS, SPR, PCBD1, QDPR